Biosynthesis of secondary metabolites - Vibrio rotiferianus (part 3 of 3)
KEGG pathway vro01110
Organism: Vibrio rotiferianus (Prokaryotes > Bacteria > other Gammaproteobacteria > Vibrio)
Projected from a reference pathway through KEGG orthologs, so not all of it need apply to this organism.

Further reactions
* Phosphatidylserine <=> Phosphatidylethanolamine. Phosphatidylserine <=> Phosphatidylethanolamine + CO2 (R02055, EC 4.1.1.65). Catalysed by phosphatidylserine decarboxylase: BSZ04_09200.
* Phosphatidate <=> CDP-diacylglycerol. CTP + Phosphatidate <=> Diphosphate + CDP-diacylglycerol (R01799, EC 2.7.7.41). Catalysed by phosphatidate cytidylyltransferase: BSZ04_11945.
* Phosphatidate <=> 1-Acyl-sn-glycerol 3-phosphate. Phosphatidate + CoA <=> 1-Acyl-sn-glycerol 3-phosphate + Acyl-CoA (R02241, EC 2.3.1.51). Catalysed by 1-acyl-sn-glycerol-3-phosphate acyltransferase: BSZ04_10105.
* 1,2-Diacyl-sn-glycerol <=> Phosphatidate. ATP + 1,2-Diacyl-sn-glycerol <=> ADP + Phosphatidate (R02240, EC 2.7.1.107). Catalysed by diacylglycerol kinase (ATP): BSZ04_02030, BSZ04_22365.
* Phosphatidylcholine <=> (9Z,12Z,15Z)-Octadecatrienoic acid. Phosphatidylcholine + H2O <=> 1-Acyl-sn-glycero-3-phosphocholine + (9Z,12Z,15Z)-Octadecatrienoic acid (R07859, EC 3.1.1.4). Catalysed by phospholipase A1/A2: BSZ04_14140.
* Phosphatidylcholine <=> (9Z,12Z,15Z)-Octadecatrienoic acid. Phosphatidylcholine + H2O <=> 2-Acyl-sn-glycero-3-phosphocholine + (9Z,12Z,15Z)-Octadecatrienoic acid (R07860, EC 3.1.1.32). Catalysed by phospholipase A1/A2: BSZ04_14140.
* ADP <=> ATP. ATP + NDP <=> ADP + Nucleoside triphosphate (R00331, EC 2.7.4.6). Catalysed by nucleoside-diphosphate kinase: BSZ04_20435.
* L-Glutamate 5-semialdehyde <=> L-Glutamyl 5-phosphate. L-Glutamate 5-semialdehyde + Orthophosphate + NADP+ <=> L-Glutamyl 5-phosphate + NADPH + H+ (R03313, EC 1.2.1.41). Catalysed by glutamate-5-semialdehyde dehydrogenase: BSZ04_20125.
* N-Acetyl-L-glutamate 5-semialdehyde <=> N-Acetyl-L-glutamate 5-phosphate. N-Acetyl-L-glutamate 5-semialdehyde + Orthophosphate + NADP+ <=> N-Acetyl-L-glutamate 5-phosphate + NADPH + H+ (R03443, EC 1.2.1.38). Catalysed by N-acetyl-gamma-glutamyl-phosphate reductase: BSZ04_09565.
* L-Ornithine <=> Putrescine. L-Ornithine <=> Putrescine + CO2 (R00670, EC 4.1.1.17). Catalysed by ornithine decarboxylase: BSZ04_03455.
* sn-Glycerol 3-phosphate <=> Glycerone phosphate. sn-Glycerol 3-phosphate + NAD+ <=> Glycerone phosphate + NADH + H+ (R00842, EC 1.1.1.94). Catalysed by glycerol-3-phosphate dehydrogenase (NAD(P)+): BSZ04_09165.
* sn-Glycerol 3-phosphate <=> Glycerone phosphate. sn-Glycerol 3-phosphate + NADP+ <=> Glycerone phosphate + NADPH + H+ (R00844, EC 1.1.1.94). Catalysed by glycerol-3-phosphate dehydrogenase (NAD(P)+): BSZ04_09165.
* sn-Glycerol 3-phosphate <=> Glycerone phosphate. sn-Glycerol 3-phosphate + FAD <=> Glycerone phosphate + FADH2 (R00848, EC 1.1.5.3). Catalysed by glycerol-3-phosphate dehydrogenase: BSZ04_11560.
* sn-Glycerol 3-phosphate <=> 1-Acyl-sn-glycerol 3-phosphate. sn-Glycerol 3-phosphate + Acyl-CoA <=> 1-Acyl-sn-glycerol 3-phosphate + CoA (R00851, EC 2.3.1.15). Catalysed by glycerol-3-phosphate O-acyltransferase: BSZ04_24045.
* sn-Glycerol 3-phosphate <=> 1-Acyl-sn-glycerol 3-phosphate. Acyl phosphate + sn-Glycerol 3-phosphate <=> 1-Acyl-sn-glycerol 3-phosphate + Orthophosphate (R12241, EC 2.3.1.275). Catalysed by acyl phosphate:glycerol-3-phosphate acyltransferase: BSZ04_21420.
* D-Ribulose 5-phosphate <=> D-Xylulose 5-phosphate (R01529, EC 5.1.3.1). Catalysed by ribulose-phosphate 3-epimerase: BSZ04_09650.
* 2-Polyprenyl-6-methoxyphenol <=> 2-Polyprenyl-6-methoxy-1,4-benzoquinone. 2-Polyprenyl-6-methoxyphenol + Oxygen <=> 2-Polyprenyl-6-methoxy-1,4-benzoquinone + H2O (R08773, EC 1.14.13.-). Catalysed by 2-octaprenyl-6-methoxyphenol hydroxylase: BSZ04_10535.
* 2-Polyprenyl-6-methoxy-1,4-benzoquinone <=> 2-Polyprenyl-3-methyl-6-methoxy-1,4-benzoquinone. 2-Polyprenyl-6-methoxy-1,4-benzoquinone + S-Adenosyl-L-methionine <=> 2-Polyprenyl-3-methyl-6-methoxy-1,4-benzoquinone + S-Adenosyl-L-homocysteine (R08774). Catalysed by demethylmenaquinone methyltransferase / 2-methoxy-6-polyprenyl-1,4-benzoquinol methylase: BSZ04_22855.
* 2-Polyprenyl-3-methyl-6-methoxy-1,4-benzoquinone <=> 2-Polyprenyl-3-methyl-5-hydroxy-6-methoxy-1,4-benzoquinone. 2-Polyprenyl-3-methyl-6-methoxy-1,4-benzoquinone + Reduced acceptor + Oxygen <=> 2-Polyprenyl-3-methyl-5-hydroxy-6-methoxy-1,4-benzoquinone + Acceptor + H2O (R08775, EC 1.14.13.-). Catalysed by 3-demethoxyubiquinol 3-hydroxylase: ubiF.
* D-Fructose 6-phosphate <=> D-Fructose 1,6-bisphosphate. ATP + D-Fructose 6-phosphate <=> ADP + D-Fructose 1,6-bisphosphate (R00756, EC 2.7.1.11). Catalysed by 6-phosphofructokinase 1: BSZ04_09075.
* D-Fructose 1,6-bisphosphate <=> Glycerone phosphate + D-Glyceraldehyde 3-phosphate (R01068, EC 4.1.2.13). Catalysed by fructose-bisphosphate aldolase, class II: BSZ04_10475.
* D-Glyceraldehyde 3-phosphate <=> Glycerone phosphate (R01015, EC 5.3.1.1). Catalysed by triosephosphate isomerase (TIM): BSZ04_22055.
* D-Glyceraldehyde 3-phosphate <=> 3-Phospho-D-glyceroyl phosphate. D-Glyceraldehyde 3-phosphate + Orthophosphate + NAD+ <=> 3-Phospho-D-glyceroyl phosphate + NADH + H+ (R01061, EC 1.2.1.12). Catalysed by glyceraldehyde 3-phosphate dehydrogenase (phosphorylating): BSZ04_01815, BSZ04_12745.
* D-Glyceraldehyde 3-phosphate + D-Fructose 6-phosphate <=> D-Erythrose 4-phosphate + D-Xylulose 5-phosphate. D-Fructose 6-phosphate + D-Glyceraldehyde 3-phosphate <=> D-Erythrose 4-phosphate + D-Xylulose 5-phosphate (R01067, EC 2.2.1.1). Catalysed by transketolase: BSZ04_07140, BSZ04_10455.
* D-Glyceraldehyde 3-phosphate + Sedoheptulose 7-phosphate <=> D-Xylulose 5-phosphate + D-Ribose 5-phosphate. Sedoheptulose 7-phosphate + D-Glyceraldehyde 3-phosphate <=> D-Ribose 5-phosphate + D-Xylulose 5-phosphate (R01641, EC 2.2.1.1). Catalysed by transketolase: BSZ04_07140, BSZ04_10455.
* D-Ribose 5-phosphate <=> 5-Phospho-alpha-D-ribose 1-diphosphate. ATP + D-Ribose 5-phosphate <=> AMP + 5-Phospho-alpha-D-ribose 1-diphosphate (R01049, EC 2.7.6.1). Catalysed by ribose-phosphate pyrophosphokinase: BSZ04_19725.
* D-Ribose 5-phosphate <=> D-Ribulose 5-phosphate (R01056, EC 5.3.1.6). Catalysed by ribose 5-phosphate isomerase A: BSZ04_10510.
* D-Glyceraldehyde 3-phosphate + Sedoheptulose 7-phosphate <=> D-Erythrose 4-phosphate + D-Fructose 6-phosphate. Sedoheptulose 7-phosphate + D-Glyceraldehyde 3-phosphate <=> D-Erythrose 4-phosphate + D-Fructose 6-phosphate (R08575, EC 2.2.1.2). Catalysed by transaldolase: BSZ04_07145.
* D-Fructose 6-phosphate <=> D-Fructose 1,6-bisphosphate. D-Fructose 1,6-bisphosphate + H2O <=> D-Fructose 6-phosphate + Orthophosphate (R00762, EC 3.1.3.11). Catalysed by fructose-1,6-bisphosphatase II: BSZ04_22025; fructose-1,6-bisphosphatase I: BSZ04_21700.
* L-2-Aminoadipate <=> 2-Oxoadipate. L-2-Aminoadipate + 2-Oxoglutarate <=> 2-Oxoadipate + L-Glutamate (R01939, EC 2.6.1.39). Catalysed by 2-aminoadipate transaminase: BSZ04_06260.
* 2-Oxoadipate <=> Glutaryl-CoA. 2-Oxoadipate + CoA + NAD+ <=> Glutaryl-CoA + CO2 + NADH + H+ (R01933, EC 1.2.1.-). Catalysed by dihydrolipoyl dehydrogenase: BSZ04_10930; 2-oxoglutarate dehydrogenase E2 component (dihydrolipoamide succinyltransferase): BSZ04_19155.
* Indole <=> L-Tryptophan. L-Serine + Indole <=> L-Tryptophan + H2O (R00674, EC 4.2.1.20). Catalysed by tryptophan synthase alpha chain: BSZ04_17335; tryptophan synthase beta chain: BSZ04_17330.
* L-Arginine <=> L-Citrulline. L-Arginine + H2O <=> L-Citrulline + Ammonia (R00552, EC 3.5.3.6). Catalysed by arginine deiminase: BSZ04_10135.
* L-Arginine <=> Agmatine. L-Arginine <=> Agmatine + CO2 (R00566, EC 4.1.1.19). Catalysed by arginine decarboxylase: BSZ04_05240.
* Agmatine <=> Putrescine. Agmatine + H2O <=> Putrescine + Urea (R01157, EC 3.5.3.11). Catalysed by agmatinase: BSZ04_05235.
* Prephenate <=> 3-(4-Hydroxyphenyl)pyruvate. Prephenate + NAD+ <=> 3-(4-Hydroxyphenyl)pyruvate + CO2 + NADH + H+ (R01728, EC 1.3.1.12). Catalysed by chorismate mutase / prephenate dehydrogenase: tyrA.
* Isocitrate <=> Oxalosuccinate. Isocitrate + NADP+ <=> Oxalosuccinate + NADPH + H+ (R01899, EC 1.1.1.42). Catalysed by isocitrate dehydrogenase: BSZ04_18150.
* Oxalosuccinate <=> 2-Oxoglutarate. Oxalosuccinate <=> 2-Oxoglutarate + CO2 (R00268, EC 1.1.1.42). Catalysed by isocitrate dehydrogenase: BSZ04_18150.
* (S)-Malate <=> Fumarate. (S)-Malate <=> Fumarate + H2O (R01082, EC 4.2.1.2). Catalysed by fumarate hydratase, class I: BSZ04_14620; fumarate hydratase, class II: aspA (BSZ04_08990); fumarate hydratase E: BSZ04_02165.
* D-Glucose 1-phosphate <=> alpha-D-Glucose 6-phosphate (R00959, EC 5.4.2.2). Catalysed by phosphoglucomutase: BSZ04_19200.
* alpha-D-Glucose 6-phosphate <=> beta-D-Glucose 6-phosphate (R02739, EC 5.1.3.15, 5.3.1.9). Catalysed by glucose-6-phosphate 1-epimerase: BSZ04_12740; glucose-6-phosphate isomerase: BSZ04_09700.
* beta-D-Glucose 6-phosphate <=> D-Glucono-1,5-lactone 6-phosphate. beta-D-Glucose 6-phosphate + NADP+ <=> D-Glucono-1,5-lactone 6-phosphate + NADPH + H+ (R02736, EC 1.1.1.363, 1.1.1.49). Catalysed by glucose-6-phosphate 1-dehydrogenase: BSZ04_15425.
* D-Glucono-1,5-lactone 6-phosphate <=> 6-Phospho-D-gluconate. D-Glucono-1,5-lactone 6-phosphate + H2O <=> 6-Phospho-D-gluconate (R02035, EC 3.1.1.31). Catalysed by 6-phosphogluconolactonase: BSZ04_15430; 6-phosphogluconolactonase: BSZ04_06620.
* 6-Phospho-D-gluconate <=> D-Ribulose 5-phosphate. 6-Phospho-D-gluconate + NADP+ <=> D-Ribulose 5-phosphate + CO2 + NADPH + H+ (R01528, EC 1.1.1.44). Catalysed by 6-phosphogluconate dehydrogenase: BSZ04_15435.
* 6-Phospho-D-gluconate <=> D-Ribulose 5-phosphate. 6-Phospho-D-gluconate + NAD+ <=> D-Ribulose 5-phosphate + CO2 + NADH + H+ (R10221, EC 1.1.1.343). Catalysed by 6-phosphogluconate dehydrogenase: BSZ04_15435.
* beta-D-Glucose 6-phosphate <=> D-Glucono-1,5-lactone 6-phosphate. beta-D-Glucose 6-phosphate + NAD+ <=> D-Glucono-1,5-lactone 6-phosphate + NADH + H+ (R10907, EC 1.1.1.363). Catalysed by glucose-6-phosphate 1-dehydrogenase: BSZ04_15425.
* alpha-D-Glucose 6-phosphate <=> beta-D-Fructose 6-phosphate (R02740, EC 5.3.1.9). Catalysed by glucose-6-phosphate isomerase: BSZ04_09700.
* alpha-D-Glucose 6-phosphate <=> D-Fructose 6-phosphate (R13199, EC 5.3.1.9). Catalysed by glucose-6-phosphate isomerase: BSZ04_09700.
* D-Glucose 1-phosphate <=> D-Glucose 6-phosphate (R08639, EC 5.4.2.2). Catalysed by phosphoglucomutase: BSZ04_19200.
* D-Gluconic acid <=> 6-Phospho-D-gluconate. ATP + D-Gluconic acid <=> ADP + 6-Phospho-D-gluconate (R01737, EC 2.7.1.12). Catalysed by gluconokinase: idnK (BSZ04_22955).
* D-Glucose 6-phosphate <=> D-Fructose 6-phosphate (R00771, EC 5.3.1.9). Catalysed by glucose-6-phosphate isomerase: BSZ04_09700.
* 1D-myo-Inositol 3-phosphate <=> myo-Inositol. 1D-myo-Inositol 3-phosphate + H2O <=> myo-Inositol + Orthophosphate (R01187, EC 3.1.3.25). Catalysed by myo-inositol-1(or 4)-monophosphatase: BSZ04_20490.
* Starch <=> D-Glucose 1-phosphate. Starch + Orthophosphate <=> Amylose + D-Glucose 1-phosphate (R02111, EC 2.4.1.1). Catalysed by glycogen phosphorylase: BSZ04_03395; 4-alpha-glucanotransferase: BSZ04_03390; pullulanase: BSZ04_03470.
* Starch <=> Maltose + Dextrin. Starch <=> Dextrin + Maltose (R02112, EC 3.2.1.1). Catalysed by alpha-amylase: BSZ04_03375, BSZ04_06955, BSZ04_08005, BSZ04_23200.
* Maltodextrin <=> Maltose. Maltodextrin + H2O <=> Maltose (R11262, EC 3.2.1.1). Catalysed by alpha-amylase: BSZ04_03375, BSZ04_06955, BSZ04_08005, BSZ04_23200.
* L-Homoserine <=> O-Succinyl-L-homoserine. Succinyl-CoA + L-Homoserine <=> CoA + O-Succinyl-L-homoserine (R01777, EC 2.3.1.46). Catalysed by homoserine O-succinyltransferase/O-acetyltransferase: BSZ04_14550.
* O-Succinyl-L-homoserine <=> Succinate + L-Cystathionine. O-Succinyl-L-homoserine + L-Cysteine <=> L-Cystathionine + Succinate (R03260, EC 2.5.1.48). Catalysed by cystathionine gamma-synthase: BSZ04_09535.
* Succinate <=> Succinyl-CoA. ATP + Succinate + CoA <=> ADP + Orthophosphate + Succinyl-CoA (R00405, EC 6.2.1.5). Catalysed by succinyl-CoA synthetase alpha subunit: BSZ04_19145; succinyl-CoA synthetase beta subunit: BSZ04_19150.
* Succinate <=> Fumarate. Quinone + Succinate <=> Hydroquinone + Fumarate (R02164, EC 1.3.5.1). Catalysed by succinate dehydrogenase flavoprotein subunit: BSZ04_19170; succinate dehydrogenase iron-sulfur subunit: BSZ04_19165; succinate dehydrogenase cytochrome b subunit: BSZ04_19180; succinate dehydrogenase membrane anchor subunit: BSZ04_19175; succinate dehydrogenase flavoprotein subunit: BSZ04_09135; succinate dehydrogenase iron-sulfur subunit: BSZ04_09130; succinate dehydrogenase subunit C: BSZ04_09125; succinate dehydrogenase subunit D: BSZ04_09120.
* L-Threonine <=> Glycine. L-Threonine <=> Glycine + Acetaldehyde (R00751, EC 4.1.2.48). Catalysed by threonine aldolase: BSZ04_07940.
* L-Threonine <=> 2-Oxobutanoate. L-Threonine <=> 2-Oxobutanoate + Ammonia (R00996, EC 4.3.1.19). Catalysed by threonine dehydratase: BSZ04_23450.
* Fe-coproporphyrin III <=> Coproporphyrin III. Fe-coproporphyrin III + 2 H+ <=> Coproporphyrin III + Fe2+ (R11329, EC 4.99.1.9). Catalysed by protoporphyrin/coproporphyrin ferrochelatase: BSZ04_19280.
* Aminofructose 6-phosphate <=> Iminoerythrose 4-phosphate. Aminofructose 6-phosphate + D-Ribose 5-phosphate <=> Iminoerythrose 4-phosphate + Sedoheptulose 7-phosphate (R06590, EC 2.2.1.1). Catalysed by transketolase: BSZ04_07140, BSZ04_10455.
* AMP <=> ADP. ATP + AMP <=> 2 ADP (R00127, EC 2.7.4.3). Catalysed by adenylate kinase: BSZ04_19285.
* IMP <=> 1-(5'-Phosphoribosyl)-5-formamido-4-imidazolecarboxamide. IMP + H2O <=> 1-(5'-Phosphoribosyl)-5-formamido-4-imidazolecarboxamide (R01127, EC 3.5.4.10). Catalysed by phosphoribosylaminoimidazolecarboxamide formyltransferase / IMP cyclohydrolase: BSZ04_24340.
* IMP <=> Xanthosine 5'-phosphate. IMP + NAD+ + H2O <=> Xanthosine 5'-phosphate + NADH + H+ (R01130, EC 1.1.1.205). Catalysed by IMP dehydrogenase: BSZ04_20375.
* Xanthosine 5'-phosphate <=> Xanthine. Xanthosine 5'-phosphate + Diphosphate <=> Xanthine + 5-Phospho-alpha-D-ribose 1-diphosphate (R02142, EC 2.4.2.22, 2.4.2.8). Catalysed by hypoxanthine phosphoribosyltransferase: BSZ04_10940; xanthine phosphoribosyltransferase: BSZ04_20145.
* Xanthosine 5'-phosphate <=> Xanthosine. Xanthosine 5'-phosphate + H2O <=> Xanthosine + Orthophosphate (R02719, EC 3.1.3.5). Catalysed by 5'-nucleotidase: BSZ04_08580; 5'/3'-nucleotidase: BSZ04_10685; 5'-nucleotidase / UDP-sugar diphosphatase: ushA (BSZ04_13855), ushA (BSZ04_19680).
* Xanthosine <=> Xanthine. Xanthosine + Orthophosphate <=> Xanthine + alpha-D-Ribose 1-phosphate (R02297, EC 2.4.2.1). Catalysed by purine-nucleoside phosphorylase: BSZ04_02435, BSZ04_11340, BSZ04_16610; purine/pyrimidine-nucleoside phosphorylase: BSZ04_04465.
* L-Asparagine <=> L-Aspartate. L-Asparagine + H2O <=> L-Aspartate + Ammonia (R00485, EC 3.5.1.1). Catalysed by L-asparaginase: BSZ04_12765; L-asparaginase / beta-aspartyl-peptidase: BSZ04_09455.
* Sulfate <=> Adenylyl sulfate. ATP + Sulfate <=> Diphosphate + Adenylyl sulfate (R00529, EC 2.7.7.4). Catalysed by sulfate adenylyltransferase subunit 1: BSZ04_21785; sulfate adenylyltransferase subunit 2: BSZ04_21790.
* L-Asparagine <=> L-Aspartate. ATP + L-Aspartate + L-Glutamine + H2O <=> AMP + Diphosphate + L-Asparagine + L-Glutamate (R00578, EC 6.3.5.4). Catalysed by asparagine synthase (glutamine-hydrolysing): asnB (BSZ04_19265).
* N-Acetylornithine <=> L-Ornithine. N-Acetylornithine + H2O <=> Acetate + L-Ornithine (R00669, EC 3.5.1.16). Catalysed by acetylornithine deacetylase: BSZ04_09560.
* (S)-Lactate <=> Pyruvate. (S)-Lactate + NAD+ <=> Pyruvate + NADH + H+ (R00703, EC 1.1.1.27). Catalysed by L-lactate dehydrogenase: BSZ04_05120.
* Ethanol <=> Acetaldehyde. Ethanol + NAD+ <=> Acetaldehyde + NADH + H+ (R00754, EC 1.1.1.1). Catalysed by S-(hydroxymethyl)glutathione dehydrogenase / alcohol dehydrogenase: BSZ04_04710; acetaldehyde dehydrogenase / alcohol dehydrogenase: BSZ04_12855; alcohol dehydrogenase: BSZ04_01420.
* 5-Phosphoribosylamine <=> 5-Phospho-alpha-D-ribose 1-diphosphate. 5-Phosphoribosylamine + Diphosphate + L-Glutamate <=> L-Glutamine + 5-Phospho-alpha-D-ribose 1-diphosphate + H2O (R01072, EC 2.4.2.14). Catalysed by amidophosphoribosyltransferase: BSZ04_12600.
* L-Leucine <=> 4-Methyl-2-oxopentanoate. L-Leucine + 2-Oxoglutarate <=> 4-Methyl-2-oxopentanoate + L-Glutamate (R01090, EC 2.6.1.42). Catalysed by branched-chain amino acid aminotransferase: BSZ04_23460.
* Butanoyl-CoA <=> Crotonoyl-CoA. Butanoyl-CoA + NAD+ <=> Crotonoyl-CoA + NADH + H+ (R01171, EC 1.3.1.44). Catalysed by enoyl-[acyl-carrier protein] reductase / trans-2-enoyl-CoA reductase (NAD+): BSZ04_08480, BSZ04_13985.
* alpha-D-Glucose <=> beta-D-Glucose (R01602, EC 5.1.3.3). Catalysed by aldose 1-epimerase: BSZ04_11515.
* Apo-[acyl-carrier protein] <=> Acyl-carrier protein. CoA + Apo-[acyl-carrier protein] <=> Adenosine 3',5'-bisphosphate + Acyl-carrier protein (R01625, EC 2.7.8.7). Catalysed by holo-[acyl-carrier protein] synthase: BSZ04_10625.
* (S)-3-Hydroxybutanoyl-CoA <=> Acetoacetyl-CoA. (S)-3-Hydroxybutanoyl-CoA + NAD+ <=> Acetoacetyl-CoA + NADH + H+ (R01975, EC 1.1.1.35). Catalysed by 3-hydroxyacyl-CoA dehydrogenase / enoyl-CoA hydratase / 3-hydroxybutyryl-CoA epimerase: BSZ04_12480; 3-hydroxyacyl-CoA dehydrogenase / enoyl-CoA hydratase / 3-hydroxybutyryl-CoA epimerase / enoyl-CoA isomerase: BSZ04_23150.
* N-Acetylornithine <=> N-Acetyl-L-glutamate 5-semialdehyde. N-Acetylornithine + 2-Oxoglutarate <=> N-Acetyl-L-glutamate 5-semialdehyde + L-Glutamate (R02283, EC 2.6.1.11). Catalysed by acetylornithine/N-succinyldiaminopimelate aminotransferase: BSZ04_09385.
* Bilirubin beta-diglucuronide <=> D-Urobilinogen. Bilirubin beta-diglucuronide + 2 H2O + 3 Reduced acceptor <=> D-Urobilinogen + 2 D-Glucuronate + 3 Acceptor (R04979, EC 3.2.1.31). Catalysed by beta-glucuronidase: BSZ04_03910.
* Prunasin <=> Mandelonitrile. Prunasin + H2O <=> Mandelonitrile + D-Glucose (R02558, EC 3.2.1.21). Catalysed by beta-glucosidase: BSZ04_04580; beta-glucosidase: BSZ04_04505.
* Prunasin <=> Amygdalin. Prunasin + D-Glucose <=> Amygdalin + H2O (R02985, EC 3.2.1.21). Catalysed by beta-glucosidase: BSZ04_04580; beta-glucosidase: BSZ04_04505.
* (S)-3-Hydroxybutanoyl-CoA <=> Crotonoyl-CoA. (S)-3-Hydroxybutanoyl-CoA <=> Crotonoyl-CoA + H2O (R03026, EC 4.2.1.17). Catalysed by 3-hydroxyacyl-CoA dehydrogenase / enoyl-CoA hydratase / 3-hydroxybutyryl-CoA epimerase: BSZ04_12480; 3-hydroxyacyl-CoA dehydrogenase / enoyl-CoA hydratase / 3-hydroxybutyryl-CoA epimerase / enoyl-CoA isomerase: BSZ04_23150.
* Links (S)-2-Methylbutanoyl-CoA and CoA. (S)-2-Methylbutanoyl-CoA + Enzyme N6-(dihydrolipoyl)lysine <=> CoA + [Dihydrolipoyllysine-residue (2-methylpropanoyl)transferase] S-(2-methylbutanoyl)dihydrolipoyllysine (R03174, EC 2.3.1.168). Catalysed by 2-oxoisovalerate dehydrogenase E2 component (dihydrolipoyl transacylase): BSZ04_00980.
* 5-Phosphoribosylamine <=> 5'-Phosphoribosylglycinamide. ATP + 5-Phosphoribosylamine + Glycine <=> ADP + Orthophosphate + 5'-Phosphoribosylglycinamide (R04144, EC 6.3.4.13). Catalysed by phosphoribosylamine---glycine ligase: BSZ04_24335.
* 5'-Phosphoribosylglycinamide <=> 5'-Phosphoribosyl-N-formylglycinamide. 10-Formyltetrahydrofolate + 5'-Phosphoribosylglycinamide <=> Tetrahydrofolate + 5'-Phosphoribosyl-N-formylglycinamide (R04325, EC 2.1.2.2). Catalysed by phosphoribosylglycinamide formyltransferase 1: BSZ04_12085.
* 5'-Phosphoribosyl-N-formylglycinamide <=> 2-(Formamido)-N1-(5'-phosphoribosyl)acetamidine. ATP + 5'-Phosphoribosyl-N-formylglycinamide + L-Glutamine + H2O <=> ADP + Orthophosphate + 2-(Formamido)-N1-(5'-phosphoribosyl)acetamidine + L-Glutamate (R04463, EC 6.3.5.3). Catalysed by phosphoribosylformylglycinamidine synthase: BSZ04_20175.
* 2-(Formamido)-N1-(5'-phosphoribosyl)acetamidine <=> Aminoimidazole ribotide. ATP + 2-(Formamido)-N1-(5'-phosphoribosyl)acetamidine <=> ADP + Orthophosphate + Aminoimidazole ribotide (R04208, EC 6.3.3.1). Catalysed by phosphoribosylformylglycinamidine cyclo-ligase: BSZ04_12090.
* Aminoimidazole ribotide <=> 5-Carboxyamino-1-(5-phospho-D-ribosyl)imidazole. ATP + Aminoimidazole ribotide + HCO3- <=> ADP + Orthophosphate + 5-Carboxyamino-1-(5-phospho-D-ribosyl)imidazole (R07404, EC 6.3.4.18). Catalysed by 5-(carboxyamino)imidazole ribonucleotide synthase: BSZ04_23570.
* 5-Carboxyamino-1-(5-phospho-D-ribosyl)imidazole <=> 1-(5-Phospho-D-ribosyl)-5-amino-4-imidazolecarboxylate (R07405, EC 5.4.99.18). Catalysed by 5-(carboxyamino)imidazole ribonucleotide mutase: BSZ04_23575.
* 1-(5-Phospho-D-ribosyl)-5-amino-4-imidazolecarboxylate <=> 1-(5'-Phosphoribosyl)-5-amino-4-(N-succinocarboxamide)-imidazole. ATP + 1-(5-Phospho-D-ribosyl)-5-amino-4-imidazolecarboxylate + L-Aspartate <=> ADP + Orthophosphate + 1-(5'-Phosphoribosyl)-5-amino-4-(N-succinocarboxamide)-imidazole (R04591, EC 6.3.2.6). Catalysed by phosphoribosylaminoimidazole-succinocarboxamide synthase: BSZ04_14155.
* 1-(5'-Phosphoribosyl)-5-amino-4-(N-succinocarboxamide)-imidazole <=> 1-(5'-Phosphoribosyl)-5-amino-4-imidazolecarboxamide. 1-(5'-Phosphoribosyl)-5-amino-4-(N-succinocarboxamide)-imidazole <=> Fumarate + 1-(5'-Phosphoribosyl)-5-amino-4-imidazolecarboxamide (R04559, EC 4.3.2.2). Catalysed by adenylosuccinate lyase: BSZ04_13490.
* 1-(5'-Phosphoribosyl)-5-amino-4-imidazolecarboxamide <=> 1-(5'-Phosphoribosyl)-5-formamido-4-imidazolecarboxamide. 10-Formyltetrahydrofolate + 1-(5'-Phosphoribosyl)-5-amino-4-imidazolecarboxamide <=> Tetrahydrofolate + 1-(5'-Phosphoribosyl)-5-formamido-4-imidazolecarboxamide (R04560, EC 2.1.2.3). Catalysed by phosphoribosylaminoimidazolecarboxamide formyltransferase / IMP cyclohydrolase: BSZ04_24340.
* 5'-Phosphoribosylglycinamide <=> 5'-Phosphoribosyl-N-formylglycinamide. Formate + ATP + 5'-Phosphoribosylglycinamide <=> ADP + Orthophosphate + 5'-Phosphoribosyl-N-formylglycinamide (R06974, EC 6.3.1.21). Catalysed by phosphoribosylglycinamide formyltransferase 2: BSZ04_14375.
* (2S,3S)-3-Hydroxy-2-methylbutanoyl-CoA <=> 2-Methylacetoacetyl-CoA. (2S,3S)-3-Hydroxy-2-methylbutanoyl-CoA + NAD+ <=> 2-Methylacetoacetyl-CoA + NADH + H+ (R04203, EC 1.1.1.35). Catalysed by 3-hydroxyacyl-CoA dehydrogenase / enoyl-CoA hydratase / 3-hydroxybutyryl-CoA epimerase: BSZ04_12480; 3-hydroxyacyl-CoA dehydrogenase / enoyl-CoA hydratase / 3-hydroxybutyryl-CoA epimerase / enoyl-CoA isomerase: BSZ04_23150.
* (2S,3S)-3-Hydroxy-2-methylbutanoyl-CoA <=> 2-Methylbut-2-enoyl-CoA. (2S,3S)-3-Hydroxy-2-methylbutanoyl-CoA <=> 2-Methylbut-2-enoyl-CoA + H2O (R04204, EC 4.2.1.17). Catalysed by 3-hydroxyacyl-CoA dehydrogenase / enoyl-CoA hydratase / 3-hydroxybutyryl-CoA epimerase: BSZ04_12480; 3-hydroxyacyl-CoA dehydrogenase / enoyl-CoA hydratase / 3-hydroxybutyryl-CoA epimerase / enoyl-CoA isomerase: BSZ04_23150.
* 2-Octaprenyl-6-methoxy-1,4-benzoquinone <=> 2-Octaprenyl-3-methyl-6-methoxy-1,4-benzoquinone. 2-Octaprenyl-6-methoxy-1,4-benzoquinone + S-Adenosyl-L-methionine <=> 2-Octaprenyl-3-methyl-6-methoxy-1,4-benzoquinone + S-Adenosyl-L-homocysteine (R04990). Catalysed by demethylmenaquinone methyltransferase / 2-methoxy-6-polyprenyl-1,4-benzoquinol methylase: BSZ04_22855.
* 2-Octaprenyl-3-methyl-5-hydroxy-6-methoxy-1,4-benzoquinone <=> Ubiquinone-8. 2-Octaprenyl-3-methyl-5-hydroxy-6-methoxy-1,4-benzoquinone + S-Adenosyl-L-methionine <=> Ubiquinone-8 + S-Adenosyl-L-homocysteine (R05614, EC 2.1.1.64). Catalysed by 2-polyprenyl-6-hydroxyphenyl methylase / 3-demethylubiquinone-9 3-methyltransferase: BSZ04_17160.
* UDP-glucose <=> D-Glucose 1-phosphate. UTP + D-Glucose 1-phosphate <=> Diphosphate + UDP-glucose (R00289, EC 2.7.7.9). Catalysed by UTP--glucose-1-phosphate uridylyltransferase: BSZ04_09840.
* Sucrose <=> D-Fructose. Sucrose + H2O <=> D-Fructose + D-Glucose (R00801, EC 3.2.1.20). Catalysed by alpha-glucosidase: BSZ04_13080.
* (S)-3-Methyl-2-oxopentanoic acid + Enzyme N6-(lipoyl)lysine <=> [Dihydrolipoyllysine-residue (2-methylpropanoyl)transferase] S-(2-methylbutanoyl)dihydrolipoyllysine + CO2 (R04225, EC 1.2.4.4). Catalysed by 2-oxoisovalerate dehydrogenase E1 component subunit alpha: BSZ04_00970; 2-oxoisovalerate dehydrogenase E1 component subunit beta: BSZ04_00975.
* Enzyme N6-(dihydrolipoyl)lysine + NAD+ <=> Enzyme N6-(lipoyl)lysine + NADH + H+ (R07618, EC 1.8.1.4). Catalysed by dihydrolipoyl dehydrogenase: BSZ04_10930.
* Sinigrin-6-phosphate + H2O <=> Allyl isothiocyanate + Sulfate + D-Glucose 6-phosphate (R13792, EC 3.2.1.86). Catalysed by 6-phospho-beta-glucosidase: BSZ04_05305.

Other genes on the map
* BSZ04_24020: thiosulfate sulfurtransferase [K02439; EC 2.8.1.1]
* BSZ04_13200: phosphate acyltransferase [K03621; EC 2.3.1.274]
* BSZ04_11280: SCP2 domain-containing protein [K24843]

Modules complete in this genome
* Valine/isoleucine biosynthesis, pyruvate => valine / 2-oxobutanoate => isoleucine (M00019)
* Cysteine biosynthesis, serine => cysteine (M00021)
* Shikimate pathway, phosphoenolpyruvate + erythrose-4P => chorismate (M00022)
* Tryptophan biosynthesis, chorismate => tryptophan (M00023)
* Phenylalanine biosynthesis, chorismate => phenylpyruvate => phenylalanine (M00024)
* Riboflavin biosynthesis, plants and bacteria, GTP => riboflavin/FMN/FAD (M00125)
* C10-C20 isoprenoid biosynthesis, bacteria (M00364)
* Histidine biosynthesis, PRPP => histidine (M00026)
* Glyoxylate cycle (M00012)
* Menaquinone biosynthesis, chorismate (+ polyprenyl-PP) => menaquinol (M00116)
* Ubiquinone biosynthesis, prokaryotes, chorismate (+ polyprenyl-PP) => ubiquinol (M00117)
* Threonine biosynthesis, aspartate => homoserine => threonine (M00018)
* Heme biosynthesis, plants and bacteria, glutamate => heme (M00121)
* C5 isoprenoid biosynthesis, non-mevalonate pathway (M00096)
* Leucine biosynthesis, 2-oxoisovalerate => 2-oxoisocaproate (M00432)
* Ubiquinone biosynthesis, O2-independent, prokaryotes, chorismate (+ polyprenyl-PP) => ubiquinol (M00989)
